One subsystem of ecModel_batch (SysBioChalmers/EnzymeConstrained_humanModels), a genome-scale metabolic model of Homo sapiens: 21240 reactions and 2308 genes (part 14 of 103).
The model file names no subsystems; reactions are grouped by the subsystem or pathway that their identifiers have in BiGG, VMH, KEGG or MetaCyc, so a group may be only a fragment of its pathway.

reaction | equation | compartment | EC | gene rule | PMID
(No5) | 0.000231481 prot_O14975 [extracellular] + pmet_HMR_0357 [cytosol] => ATP [cytosol] + CoA [cytosol] + omega-3-arachidonic acid [cytosol] | several | - | SLC27A2 | -
(No6) | 0.000231481 prot_P33121 [extracellular] + pmet_HMR_0357 [cytosol] => ATP [cytosol] + CoA [cytosol] + omega-3-arachidonic acid [cytosol] | several | - | ACSL1 | -
(No7) | 0.000231481 prot_Q9UKU0 [extracellular] + pmet_HMR_0357 [cytosol] => ATP [cytosol] + CoA [cytosol] + omega-3-arachidonic acid [cytosol] | several | - | ACSL6 | -
(No8) | 0.000231481 prot_Q9ULC5 [extracellular] + pmet_HMR_0357 [cytosol] => ATP [cytosol] + CoA [cytosol] + omega-3-arachidonic acid [cytosol] | several | - | ACSL5 | -
(No1) | 0.000231481 prot_O60488 [extracellular] + pmet_HMR_0361 [cytosol] => ATP [cytosol] + CoA [cytosol] + EPA [cytosol] | several | - | ACSL4 | -
(No2) | 0.000231481 prot_Q96GR2 [extracellular] + pmet_HMR_0361 [cytosol] => ATP [cytosol] + CoA [cytosol] + EPA [cytosol] | several | - | ACSBG1 | -
(No3) | 0.000231481 prot_O95573 [extracellular] + pmet_HMR_0361 [cytosol] => ATP [cytosol] + CoA [cytosol] + EPA [cytosol] | several | - | ACSL3 | -
(No4) | 0.000231481 prot_Q5FVE4 [extracellular] + pmet_HMR_0361 [cytosol] => ATP [cytosol] + CoA [cytosol] + EPA [cytosol] | several | - | ACSBG2 | -
(No5) | 0.000231481 prot_O14975 [extracellular] + pmet_HMR_0361 [cytosol] => ATP [cytosol] + CoA [cytosol] + EPA [cytosol] | several | - | SLC27A2 | -
(No6) | 0.000231481 prot_P33121 [extracellular] + pmet_HMR_0361 [cytosol] => ATP [cytosol] + CoA [cytosol] + EPA [cytosol] | several | - | ACSL1 | -
(No7) | 0.000231481 prot_Q9UKU0 [extracellular] + pmet_HMR_0361 [cytosol] => ATP [cytosol] + CoA [cytosol] + EPA [cytosol] | several | - | ACSL6 | -
(No8) | 0.000231481 prot_Q9ULC5 [extracellular] + pmet_HMR_0361 [cytosol] => ATP [cytosol] + CoA [cytosol] + EPA [cytosol] | several | - | ACSL5 | -
(No1) | 0.000231481 prot_O60488 [extracellular] + pmet_HMR_0365 [cytosol] => ATP [cytosol] + CoA [cytosol] + DPA [cytosol] | several | - | ACSL4 | -
(No2) | 0.000231481 prot_Q96GR2 [extracellular] + pmet_HMR_0365 [cytosol] => ATP [cytosol] + CoA [cytosol] + DPA [cytosol] | several | - | ACSBG1 | -
(No3) | 0.000231481 prot_O95573 [extracellular] + pmet_HMR_0365 [cytosol] => ATP [cytosol] + CoA [cytosol] + DPA [cytosol] | several | - | ACSL3 | -
(No4) | 0.000231481 prot_Q5FVE4 [extracellular] + pmet_HMR_0365 [cytosol] => ATP [cytosol] + CoA [cytosol] + DPA [cytosol] | several | - | ACSBG2 | -
(No5) | 0.000231481 prot_O14975 [extracellular] + pmet_HMR_0365 [cytosol] => ATP [cytosol] + CoA [cytosol] + DPA [cytosol] | several | - | SLC27A2 | -
(No6) | 0.000231481 prot_P33121 [extracellular] + pmet_HMR_0365 [cytosol] => ATP [cytosol] + CoA [cytosol] + DPA [cytosol] | several | - | ACSL1 | -
(No7) | 0.000231481 prot_Q9UKU0 [extracellular] + pmet_HMR_0365 [cytosol] => ATP [cytosol] + CoA [cytosol] + DPA [cytosol] | several | - | ACSL6 | -
(No8) | 0.000231481 prot_Q9ULC5 [extracellular] + pmet_HMR_0365 [cytosol] => ATP [cytosol] + CoA [cytosol] + DPA [cytosol] | several | - | ACSL5 | -
(No1) | 0.00957854 prot_O60488 [extracellular] + pmet_HMR_0369 [cytosol] => (9Z,12Z,15Z,18Z,21Z)-tetracosapentaenoyl-CoA [cytosol] + AMP [cytosol] + PPi [cytosol] | several | - | ACSL4 | -
(No2) | 0.00957854 prot_Q96GR2 [extracellular] + pmet_HMR_0369 [cytosol] => (9Z,12Z,15Z,18Z,21Z)-tetracosapentaenoyl-CoA [cytosol] + AMP [cytosol] + PPi [cytosol] | several | - | ACSBG1 | -
(No3) | 0.00957854 prot_O95573 [extracellular] + pmet_HMR_0369 [cytosol] => (9Z,12Z,15Z,18Z,21Z)-tetracosapentaenoyl-CoA [cytosol] + AMP [cytosol] + PPi [cytosol] | several | - | ACSL3 | -
(No4) | 0.00957854 prot_Q5FVE4 [extracellular] + pmet_HMR_0369 [cytosol] => (9Z,12Z,15Z,18Z,21Z)-tetracosapentaenoyl-CoA [cytosol] + AMP [cytosol] + PPi [cytosol] | several | - | ACSBG2 | -
(No5) | 0.00957854 prot_O14975 [extracellular] + pmet_HMR_0369 [cytosol] => (9Z,12Z,15Z,18Z,21Z)-tetracosapentaenoyl-CoA [cytosol] + AMP [cytosol] + PPi [cytosol] | several | - | SLC27A2 | -
(No6) | 0.00957854 prot_P33121 [extracellular] + pmet_HMR_0369 [cytosol] => (9Z,12Z,15Z,18Z,21Z)-tetracosapentaenoyl-CoA [cytosol] + AMP [cytosol] + PPi [cytosol] | several | - | ACSL1 | -
(No7) | 0.00957854 prot_Q9UKU0 [extracellular] + pmet_HMR_0369 [cytosol] => (9Z,12Z,15Z,18Z,21Z)-tetracosapentaenoyl-CoA [cytosol] + AMP [cytosol] + PPi [cytosol] | several | - | ACSL6 | -
(No8) | 0.00957854 prot_Q9ULC5 [extracellular] + pmet_HMR_0369 [cytosol] => (9Z,12Z,15Z,18Z,21Z)-tetracosapentaenoyl-CoA [cytosol] + AMP [cytosol] + PPi [cytosol] | several | - | ACSL5 | -
(No1) | 0.00957854 prot_O60488 [extracellular] + pmet_HMR_0373 [cytosol] => (6Z,9Z,12Z,15Z,18Z,21Z)-tetracosahexaenoyl-CoA [cytosol] + AMP [cytosol] + PPi [cytosol] | several | - | ACSL4 | -
(No2) | 0.00957854 prot_Q96GR2 [extracellular] + pmet_HMR_0373 [cytosol] => (6Z,9Z,12Z,15Z,18Z,21Z)-tetracosahexaenoyl-CoA [cytosol] + AMP [cytosol] + PPi [cytosol] | several | - | ACSBG1 | -
(No3) | 0.00957854 prot_O95573 [extracellular] + pmet_HMR_0373 [cytosol] => (6Z,9Z,12Z,15Z,18Z,21Z)-tetracosahexaenoyl-CoA [cytosol] + AMP [cytosol] + PPi [cytosol] | several | - | ACSL3 | -
(No4) | 0.00957854 prot_Q5FVE4 [extracellular] + pmet_HMR_0373 [cytosol] => (6Z,9Z,12Z,15Z,18Z,21Z)-tetracosahexaenoyl-CoA [cytosol] + AMP [cytosol] + PPi [cytosol] | several | - | ACSBG2 | -
(No5) | 0.00957854 prot_O14975 [extracellular] + pmet_HMR_0373 [cytosol] => (6Z,9Z,12Z,15Z,18Z,21Z)-tetracosahexaenoyl-CoA [cytosol] + AMP [cytosol] + PPi [cytosol] | several | - | SLC27A2 | -
(No6) | 0.00957854 prot_P33121 [extracellular] + pmet_HMR_0373 [cytosol] => (6Z,9Z,12Z,15Z,18Z,21Z)-tetracosahexaenoyl-CoA [cytosol] + AMP [cytosol] + PPi [cytosol] | several | - | ACSL1 | -
(No7) | 0.00957854 prot_Q9UKU0 [extracellular] + pmet_HMR_0373 [cytosol] => (6Z,9Z,12Z,15Z,18Z,21Z)-tetracosahexaenoyl-CoA [cytosol] + AMP [cytosol] + PPi [cytosol] | several | - | ACSL6 | -
(No8) | 0.00957854 prot_Q9ULC5 [extracellular] + pmet_HMR_0373 [cytosol] => (6Z,9Z,12Z,15Z,18Z,21Z)-tetracosahexaenoyl-CoA [cytosol] + AMP [cytosol] + PPi [cytosol] | several | - | ACSL5 | -
(No1) | 0.000231481 prot_O60488 [extracellular] + pmet_HMR_0377 [cytosol] => ATP [cytosol] + CoA [cytosol] + DHA [cytosol] | several | - | ACSL4 | -
(No2) | 0.000231481 prot_Q96GR2 [extracellular] + pmet_HMR_0377 [cytosol] => ATP [cytosol] + CoA [cytosol] + DHA [cytosol] | several | - | ACSBG1 | -
(No3) | 0.000231481 prot_O95573 [extracellular] + pmet_HMR_0377 [cytosol] => ATP [cytosol] + CoA [cytosol] + DHA [cytosol] | several | - | ACSL3 | -
(No4) | 0.000231481 prot_Q5FVE4 [extracellular] + pmet_HMR_0377 [cytosol] => ATP [cytosol] + CoA [cytosol] + DHA [cytosol] | several | - | ACSBG2 | -
(No5) | 0.000231481 prot_O14975 [extracellular] + pmet_HMR_0377 [cytosol] => ATP [cytosol] + CoA [cytosol] + DHA [cytosol] | several | - | SLC27A2 | -
(No6) | 0.000231481 prot_P33121 [extracellular] + pmet_HMR_0377 [cytosol] => ATP [cytosol] + CoA [cytosol] + DHA [cytosol] | several | - | ACSL1 | -
(No7) | 0.000231481 prot_Q9UKU0 [extracellular] + pmet_HMR_0377 [cytosol] => ATP [cytosol] + CoA [cytosol] + DHA [cytosol] | several | - | ACSL6 | -
(No8) | 0.000231481 prot_Q9ULC5 [extracellular] + pmet_HMR_0377 [cytosol] => ATP [cytosol] + CoA [cytosol] + DHA [cytosol] | several | - | ACSL5 | -
(No1) | 0.00957854 prot_O60488 [extracellular] + pmet_HMR_0381 [cytosol] => (11Z,14Z,17Z)-eicosatrienoyl-CoA [cytosol] + AMP [cytosol] + PPi [cytosol] | several | - | ACSL4 | -
(No2) | 0.00957854 prot_Q96GR2 [extracellular] + pmet_HMR_0381 [cytosol] => (11Z,14Z,17Z)-eicosatrienoyl-CoA [cytosol] + AMP [cytosol] + PPi [cytosol] | several | - | ACSBG1 | -
(No3) | 0.00957854 prot_O95573 [extracellular] + pmet_HMR_0381 [cytosol] => (11Z,14Z,17Z)-eicosatrienoyl-CoA [cytosol] + AMP [cytosol] + PPi [cytosol] | several | - | ACSL3 | -
(No4) | 0.00957854 prot_Q5FVE4 [extracellular] + pmet_HMR_0381 [cytosol] => (11Z,14Z,17Z)-eicosatrienoyl-CoA [cytosol] + AMP [cytosol] + PPi [cytosol] | several | - | ACSBG2 | -
(No5) | 0.00957854 prot_O14975 [extracellular] + pmet_HMR_0381 [cytosol] => (11Z,14Z,17Z)-eicosatrienoyl-CoA [cytosol] + AMP [cytosol] + PPi [cytosol] | several | - | SLC27A2 | -
(No6) | 0.00957854 prot_P33121 [extracellular] + pmet_HMR_0381 [cytosol] => (11Z,14Z,17Z)-eicosatrienoyl-CoA [cytosol] + AMP [cytosol] + PPi [cytosol] | several | - | ACSL1 | -
(No7) | 0.00957854 prot_Q9UKU0 [extracellular] + pmet_HMR_0381 [cytosol] => (11Z,14Z,17Z)-eicosatrienoyl-CoA [cytosol] + AMP [cytosol] + PPi [cytosol] | several | - | ACSL6 | -
(No8) | 0.00957854 prot_Q9ULC5 [extracellular] + pmet_HMR_0381 [cytosol] => (11Z,14Z,17Z)-eicosatrienoyl-CoA [cytosol] + AMP [cytosol] + PPi [cytosol] | several | - | ACSL5 | -
(No1) | 0.00957854 prot_O60488 [extracellular] + pmet_HMR_0385 [cytosol] => 13,16,19-docosatrienoyl-CoA [cytosol] + AMP [cytosol] + PPi [cytosol] | several | - | ACSL4 | -
(No2) | 0.00957854 prot_Q96GR2 [extracellular] + pmet_HMR_0385 [cytosol] => 13,16,19-docosatrienoyl-CoA [cytosol] + AMP [cytosol] + PPi [cytosol] | several | - | ACSBG1 | -
(No3) | 0.00957854 prot_O95573 [extracellular] + pmet_HMR_0385 [cytosol] => 13,16,19-docosatrienoyl-CoA [cytosol] + AMP [cytosol] + PPi [cytosol] | several | - | ACSL3 | -
(No4) | 0.00957854 prot_Q5FVE4 [extracellular] + pmet_HMR_0385 [cytosol] => 13,16,19-docosatrienoyl-CoA [cytosol] + AMP [cytosol] + PPi [cytosol] | several | - | ACSBG2 | -
(No5) | 0.00957854 prot_O14975 [extracellular] + pmet_HMR_0385 [cytosol] => 13,16,19-docosatrienoyl-CoA [cytosol] + AMP [cytosol] + PPi [cytosol] | several | - | SLC27A2 | -
(No6) | 0.00957854 prot_P33121 [extracellular] + pmet_HMR_0385 [cytosol] => 13,16,19-docosatrienoyl-CoA [cytosol] + AMP [cytosol] + PPi [cytosol] | several | - | ACSL1 | -
(No7) | 0.00957854 prot_Q9UKU0 [extracellular] + pmet_HMR_0385 [cytosol] => 13,16,19-docosatrienoyl-CoA [cytosol] + AMP [cytosol] + PPi [cytosol] | several | - | ACSL6 | -
(No8) | 0.00957854 prot_Q9ULC5 [extracellular] + pmet_HMR_0385 [cytosol] => 13,16,19-docosatrienoyl-CoA [cytosol] + AMP [cytosol] + PPi [cytosol] | several | - | ACSL5 | -
(No1) | 0.00957854 prot_O60488 [extracellular] + pmet_HMR_0389 [cytosol] => 10,13,16,19-docosatetraenoyl-CoA [cytosol] + AMP [cytosol] + PPi [cytosol] | several | - | ACSL4 | -
(No2) | 0.00957854 prot_Q96GR2 [extracellular] + pmet_HMR_0389 [cytosol] => 10,13,16,19-docosatetraenoyl-CoA [cytosol] + AMP [cytosol] + PPi [cytosol] | several | - | ACSBG1 | -
(No3) | 0.00957854 prot_O95573 [extracellular] + pmet_HMR_0389 [cytosol] => 10,13,16,19-docosatetraenoyl-CoA [cytosol] + AMP [cytosol] + PPi [cytosol] | several | - | ACSL3 | -
(No4) | 0.00957854 prot_Q5FVE4 [extracellular] + pmet_HMR_0389 [cytosol] => 10,13,16,19-docosatetraenoyl-CoA [cytosol] + AMP [cytosol] + PPi [cytosol] | several | - | ACSBG2 | -
(No5) | 0.00957854 prot_O14975 [extracellular] + pmet_HMR_0389 [cytosol] => 10,13,16,19-docosatetraenoyl-CoA [cytosol] + AMP [cytosol] + PPi [cytosol] | several | - | SLC27A2 | -
(No6) | 0.00957854 prot_P33121 [extracellular] + pmet_HMR_0389 [cytosol] => 10,13,16,19-docosatetraenoyl-CoA [cytosol] + AMP [cytosol] + PPi [cytosol] | several | - | ACSL1 | -
(No7) | 0.00957854 prot_Q9UKU0 [extracellular] + pmet_HMR_0389 [cytosol] => 10,13,16,19-docosatetraenoyl-CoA [cytosol] + AMP [cytosol] + PPi [cytosol] | several | - | ACSL6 | -
(No8) | 0.00957854 prot_Q9ULC5 [extracellular] + pmet_HMR_0389 [cytosol] => 10,13,16,19-docosatetraenoyl-CoA [cytosol] + AMP [cytosol] + PPi [cytosol] | several | - | ACSL5 | -
(No1) | 0.00957854 prot_O60488 [extracellular] + pmet_HMR_0393 [cytosol] => 12,15,18,21-tetracosatetraenoyl-CoA [cytosol] + AMP [cytosol] + PPi [cytosol] | several | - | ACSL4 | -
(No2) | 0.00957854 prot_Q96GR2 [extracellular] + pmet_HMR_0393 [cytosol] => 12,15,18,21-tetracosatetraenoyl-CoA [cytosol] + AMP [cytosol] + PPi [cytosol] | several | - | ACSBG1 | -
(No3) | 0.00957854 prot_O95573 [extracellular] + pmet_HMR_0393 [cytosol] => 12,15,18,21-tetracosatetraenoyl-CoA [cytosol] + AMP [cytosol] + PPi [cytosol] | several | - | ACSL3 | -
(No4) | 0.00957854 prot_Q5FVE4 [extracellular] + pmet_HMR_0393 [cytosol] => 12,15,18,21-tetracosatetraenoyl-CoA [cytosol] + AMP [cytosol] + PPi [cytosol] | several | - | ACSBG2 | -
(No5) | 0.00957854 prot_O14975 [extracellular] + pmet_HMR_0393 [cytosol] => 12,15,18,21-tetracosatetraenoyl-CoA [cytosol] + AMP [cytosol] + PPi [cytosol] | several | - | SLC27A2 | -
(No6) | 0.00957854 prot_P33121 [extracellular] + pmet_HMR_0393 [cytosol] => 12,15,18,21-tetracosatetraenoyl-CoA [cytosol] + AMP [cytosol] + PPi [cytosol] | several | - | ACSL1 | -
(No7) | 0.00957854 prot_Q9UKU0 [extracellular] + pmet_HMR_0393 [cytosol] => 12,15,18,21-tetracosatetraenoyl-CoA [cytosol] + AMP [cytosol] + PPi [cytosol] | several | - | ACSL6 | -
(No8) | 0.00957854 prot_Q9ULC5 [extracellular] + pmet_HMR_0393 [cytosol] => 12,15,18,21-tetracosatetraenoyl-CoA [cytosol] + AMP [cytosol] + PPi [cytosol] | several | - | ACSL5 | -
(No1) | 0.000231481 prot_O60488 [extracellular] + pmet_HMR_0397 [cytosol] => ATP [cytosol] + CoA [cytosol] + linoleate [cytosol] | several | - | ACSL4 | -
(No2) | 0.000231481 prot_Q96GR2 [extracellular] + pmet_HMR_0397 [cytosol] => ATP [cytosol] + CoA [cytosol] + linoleate [cytosol] | several | - | ACSBG1 | -
(No3) | 0.000231481 prot_O95573 [extracellular] + pmet_HMR_0397 [cytosol] => ATP [cytosol] + CoA [cytosol] + linoleate [cytosol] | several | - | ACSL3 | -
(No4) | 0.000231481 prot_Q5FVE4 [extracellular] + pmet_HMR_0397 [cytosol] => ATP [cytosol] + CoA [cytosol] + linoleate [cytosol] | several | - | ACSBG2 | -
(No5) | 0.000231481 prot_O14975 [extracellular] + pmet_HMR_0397 [cytosol] => ATP [cytosol] + CoA [cytosol] + linoleate [cytosol] | several | - | SLC27A2 | -
(No6) | 0.000231481 prot_P33121 [extracellular] + pmet_HMR_0397 [cytosol] => ATP [cytosol] + CoA [cytosol] + linoleate [cytosol] | several | - | ACSL1 | -
(No7) | 0.000231481 prot_Q9UKU0 [extracellular] + pmet_HMR_0397 [cytosol] => ATP [cytosol] + CoA [cytosol] + linoleate [cytosol] | several | - | ACSL6 | -
(No8) | 0.000231481 prot_Q9ULC5 [extracellular] + pmet_HMR_0397 [cytosol] => ATP [cytosol] + CoA [cytosol] + linoleate [cytosol] | several | - | ACSL5 | -
(No1) | 0.000231481 prot_O60488 [extracellular] + pmet_HMR_0401 [cytosol] => ATP [cytosol] + CoA [cytosol] + gamma-linolenate [cytosol] | several | - | ACSL4 | -
(No2) | 0.000231481 prot_Q96GR2 [extracellular] + pmet_HMR_0401 [cytosol] => ATP [cytosol] + CoA [cytosol] + gamma-linolenate [cytosol] | several | - | ACSBG1 | -
(No3) | 0.000231481 prot_O95573 [extracellular] + pmet_HMR_0401 [cytosol] => ATP [cytosol] + CoA [cytosol] + gamma-linolenate [cytosol] | several | - | ACSL3 | -
(No4) | 0.000231481 prot_Q5FVE4 [extracellular] + pmet_HMR_0401 [cytosol] => ATP [cytosol] + CoA [cytosol] + gamma-linolenate [cytosol] | several | - | ACSBG2 | -
(No5) | 0.000231481 prot_O14975 [extracellular] + pmet_HMR_0401 [cytosol] => ATP [cytosol] + CoA [cytosol] + gamma-linolenate [cytosol] | several | - | SLC27A2 | -
(No6) | 0.000231481 prot_P33121 [extracellular] + pmet_HMR_0401 [cytosol] => ATP [cytosol] + CoA [cytosol] + gamma-linolenate [cytosol] | several | - | ACSL1 | -
(No7) | 0.000231481 prot_Q9UKU0 [extracellular] + pmet_HMR_0401 [cytosol] => ATP [cytosol] + CoA [cytosol] + gamma-linolenate [cytosol] | several | - | ACSL6 | -
(No8) | 0.000231481 prot_Q9ULC5 [extracellular] + pmet_HMR_0401 [cytosol] => ATP [cytosol] + CoA [cytosol] + gamma-linolenate [cytosol] | several | - | ACSL5 | -
(No1) | 0.000231481 prot_O60488 [extracellular] + pmet_HMR_0405 [cytosol] => ATP [cytosol] + CoA [cytosol] + dihomo-gamma-linolenate [cytosol] | several | - | ACSL4 | -
(No2) | 0.000231481 prot_Q96GR2 [extracellular] + pmet_HMR_0405 [cytosol] => ATP [cytosol] + CoA [cytosol] + dihomo-gamma-linolenate [cytosol] | several | - | ACSBG1 | -
(No3) | 0.000231481 prot_O95573 [extracellular] + pmet_HMR_0405 [cytosol] => ATP [cytosol] + CoA [cytosol] + dihomo-gamma-linolenate [cytosol] | several | - | ACSL3 | -
(No4) | 0.000231481 prot_Q5FVE4 [extracellular] + pmet_HMR_0405 [cytosol] => ATP [cytosol] + CoA [cytosol] + dihomo-gamma-linolenate [cytosol] | several | - | ACSBG2 | -
(No5) | 0.000231481 prot_O14975 [extracellular] + pmet_HMR_0405 [cytosol] => ATP [cytosol] + CoA [cytosol] + dihomo-gamma-linolenate [cytosol] | several | - | SLC27A2 | -
(No6) | 0.000231481 prot_P33121 [extracellular] + pmet_HMR_0405 [cytosol] => ATP [cytosol] + CoA [cytosol] + dihomo-gamma-linolenate [cytosol] | several | - | ACSL1 | -
(No7) | 0.000231481 prot_Q9UKU0 [extracellular] + pmet_HMR_0405 [cytosol] => ATP [cytosol] + CoA [cytosol] + dihomo-gamma-linolenate [cytosol] | several | - | ACSL6 | -
(No8) | 0.000231481 prot_Q9ULC5 [extracellular] + pmet_HMR_0405 [cytosol] => ATP [cytosol] + CoA [cytosol] + dihomo-gamma-linolenate [cytosol] | several | - | ACSL5 | -
(No1) | 0.000231481 prot_O60488 [extracellular] + pmet_HMR_0409 [cytosol] => arachidonate [cytosol] + ATP [cytosol] + CoA [cytosol] | several | - | ACSL4 | -
(No2) | 0.000231481 prot_Q96GR2 [extracellular] + pmet_HMR_0409 [cytosol] => arachidonate [cytosol] + ATP [cytosol] + CoA [cytosol] | several | - | ACSBG1 | -
(No3) | 0.000231481 prot_O95573 [extracellular] + pmet_HMR_0409 [cytosol] => arachidonate [cytosol] + ATP [cytosol] + CoA [cytosol] | several | - | ACSL3 | -
(No4) | 0.000231481 prot_Q5FVE4 [extracellular] + pmet_HMR_0409 [cytosol] => arachidonate [cytosol] + ATP [cytosol] + CoA [cytosol] | several | - | ACSBG2 | -
(No5) | 0.000231481 prot_O14975 [extracellular] + pmet_HMR_0409 [cytosol] => arachidonate [cytosol] + ATP [cytosol] + CoA [cytosol] | several | - | SLC27A2 | -
(No6) | 0.000231481 prot_P33121 [extracellular] + pmet_HMR_0409 [cytosol] => arachidonate [cytosol] + ATP [cytosol] + CoA [cytosol] | several | - | ACSL1 | -
(No7) | 0.000231481 prot_Q9UKU0 [extracellular] + pmet_HMR_0409 [cytosol] => arachidonate [cytosol] + ATP [cytosol] + CoA [cytosol] | several | - | ACSL6 | -
(No8) | 0.000231481 prot_Q9ULC5 [extracellular] + pmet_HMR_0409 [cytosol] => arachidonate [cytosol] + ATP [cytosol] + CoA [cytosol] | several | - | ACSL5 | -
(No1) | 0.000231481 prot_O60488 [extracellular] + pmet_HMR_0413 [cytosol] => adrenic acid [cytosol] + ATP [cytosol] + CoA [cytosol] | several | - | ACSL4 | -
(No2) | 0.000231481 prot_Q96GR2 [extracellular] + pmet_HMR_0413 [cytosol] => adrenic acid [cytosol] + ATP [cytosol] + CoA [cytosol] | several | - | ACSBG1 | -
(No3) | 0.000231481 prot_O95573 [extracellular] + pmet_HMR_0413 [cytosol] => adrenic acid [cytosol] + ATP [cytosol] + CoA [cytosol] | several | - | ACSL3 | -
(No4) | 0.000231481 prot_Q5FVE4 [extracellular] + pmet_HMR_0413 [cytosol] => adrenic acid [cytosol] + ATP [cytosol] + CoA [cytosol] | several | - | ACSBG2 | -
(No5) | 0.000231481 prot_O14975 [extracellular] + pmet_HMR_0413 [cytosol] => adrenic acid [cytosol] + ATP [cytosol] + CoA [cytosol] | several | - | SLC27A2 | -
(No6) | 0.000231481 prot_P33121 [extracellular] + pmet_HMR_0413 [cytosol] => adrenic acid [cytosol] + ATP [cytosol] + CoA [cytosol] | several | - | ACSL1 | -
(No7) | 0.000231481 prot_Q9UKU0 [extracellular] + pmet_HMR_0413 [cytosol] => adrenic acid [cytosol] + ATP [cytosol] + CoA [cytosol] | several | - | ACSL6 | -
(No8) | 0.000231481 prot_Q9ULC5 [extracellular] + pmet_HMR_0413 [cytosol] => adrenic acid [cytosol] + ATP [cytosol] + CoA [cytosol] | several | - | ACSL5 | -
(No1) | 0.00957854 prot_O60488 [extracellular] + pmet_HMR_0417 [cytosol] => (9Z,12Z,15Z,18Z)-tetracosatetraenoyl-CoA [cytosol] + AMP [cytosol] + PPi [cytosol] | several | - | ACSL4 | -
(No2) | 0.00957854 prot_Q96GR2 [extracellular] + pmet_HMR_0417 [cytosol] => (9Z,12Z,15Z,18Z)-tetracosatetraenoyl-CoA [cytosol] + AMP [cytosol] + PPi [cytosol] | several | - | ACSBG1 | -
(No3) | 0.00957854 prot_O95573 [extracellular] + pmet_HMR_0417 [cytosol] => (9Z,12Z,15Z,18Z)-tetracosatetraenoyl-CoA [cytosol] + AMP [cytosol] + PPi [cytosol] | several | - | ACSL3 | -
(No4) | 0.00957854 prot_Q5FVE4 [extracellular] + pmet_HMR_0417 [cytosol] => (9Z,12Z,15Z,18Z)-tetracosatetraenoyl-CoA [cytosol] + AMP [cytosol] + PPi [cytosol] | several | - | ACSBG2 | -
(No5) | 0.00957854 prot_O14975 [extracellular] + pmet_HMR_0417 [cytosol] => (9Z,12Z,15Z,18Z)-tetracosatetraenoyl-CoA [cytosol] + AMP [cytosol] + PPi [cytosol] | several | - | SLC27A2 | -
(No6) | 0.00957854 prot_P33121 [extracellular] + pmet_HMR_0417 [cytosol] => (9Z,12Z,15Z,18Z)-tetracosatetraenoyl-CoA [cytosol] + AMP [cytosol] + PPi [cytosol] | several | - | ACSL1 | -
(No7) | 0.00957854 prot_Q9UKU0 [extracellular] + pmet_HMR_0417 [cytosol] => (9Z,12Z,15Z,18Z)-tetracosatetraenoyl-CoA [cytosol] + AMP [cytosol] + PPi [cytosol] | several | - | ACSL6 | -
(No8) | 0.00957854 prot_Q9ULC5 [extracellular] + pmet_HMR_0417 [cytosol] => (9Z,12Z,15Z,18Z)-tetracosatetraenoyl-CoA [cytosol] + AMP [cytosol] + PPi [cytosol] | several | - | ACSL5 | -
(No1) | 0.00957854 prot_O60488 [extracellular] + pmet_HMR_0421 [cytosol] => (6Z,9Z,12Z,15Z,18Z)-tetracosapentaenoyl-CoA [cytosol] + AMP [cytosol] + PPi [cytosol] | several | - | ACSL4 | -
(No2) | 0.00957854 prot_Q96GR2 [extracellular] + pmet_HMR_0421 [cytosol] => (6Z,9Z,12Z,15Z,18Z)-tetracosapentaenoyl-CoA [cytosol] + AMP [cytosol] + PPi [cytosol] | several | - | ACSBG1 | -
(No3) | 0.00957854 prot_O95573 [extracellular] + pmet_HMR_0421 [cytosol] => (6Z,9Z,12Z,15Z,18Z)-tetracosapentaenoyl-CoA [cytosol] + AMP [cytosol] + PPi [cytosol] | several | - | ACSL3 | -
(No4) | 0.00957854 prot_Q5FVE4 [extracellular] + pmet_HMR_0421 [cytosol] => (6Z,9Z,12Z,15Z,18Z)-tetracosapentaenoyl-CoA [cytosol] + AMP [cytosol] + PPi [cytosol] | several | - | ACSBG2 | -
(No5) | 0.00957854 prot_O14975 [extracellular] + pmet_HMR_0421 [cytosol] => (6Z,9Z,12Z,15Z,18Z)-tetracosapentaenoyl-CoA [cytosol] + AMP [cytosol] + PPi [cytosol] | several | - | SLC27A2 | -
(No6) | 0.00957854 prot_P33121 [extracellular] + pmet_HMR_0421 [cytosol] => (6Z,9Z,12Z,15Z,18Z)-tetracosapentaenoyl-CoA [cytosol] + AMP [cytosol] + PPi [cytosol] | several | - | ACSL1 | -
(No7) | 0.00957854 prot_Q9UKU0 [extracellular] + pmet_HMR_0421 [cytosol] => (6Z,9Z,12Z,15Z,18Z)-tetracosapentaenoyl-CoA [cytosol] + AMP [cytosol] + PPi [cytosol] | several | - | ACSL6 | -
(No8) | 0.00957854 prot_Q9ULC5 [extracellular] + pmet_HMR_0421 [cytosol] => (6Z,9Z,12Z,15Z,18Z)-tetracosapentaenoyl-CoA [cytosol] + AMP [cytosol] + PPi [cytosol] | several | - | ACSL5 | -
(No1) | 0.00957854 prot_O60488 [extracellular] + pmet_HMR_0425 [cytosol] => (4Z,7Z,10Z,13Z,16Z)-docosapentaenoyl-CoA [cytosol] + AMP [cytosol] + PPi [cytosol] | several | - | ACSL4 | -
(No2) | 0.00957854 prot_Q96GR2 [extracellular] + pmet_HMR_0425 [cytosol] => (4Z,7Z,10Z,13Z,16Z)-docosapentaenoyl-CoA [cytosol] + AMP [cytosol] + PPi [cytosol] | several | - | ACSBG1 | -
(No3) | 0.00957854 prot_O95573 [extracellular] + pmet_HMR_0425 [cytosol] => (4Z,7Z,10Z,13Z,16Z)-docosapentaenoyl-CoA [cytosol] + AMP [cytosol] + PPi [cytosol] | several | - | ACSL3 | -
(No4) | 0.00957854 prot_Q5FVE4 [extracellular] + pmet_HMR_0425 [cytosol] => (4Z,7Z,10Z,13Z,16Z)-docosapentaenoyl-CoA [cytosol] + AMP [cytosol] + PPi [cytosol] | several | - | ACSBG2 | -
(No5) | 0.00957854 prot_O14975 [extracellular] + pmet_HMR_0425 [cytosol] => (4Z,7Z,10Z,13Z,16Z)-docosapentaenoyl-CoA [cytosol] + AMP [cytosol] + PPi [cytosol] | several | - | SLC27A2 | -
(No6) | 0.00957854 prot_P33121 [extracellular] + pmet_HMR_0425 [cytosol] => (4Z,7Z,10Z,13Z,16Z)-docosapentaenoyl-CoA [cytosol] + AMP [cytosol] + PPi [cytosol] | several | - | ACSL1 | -
(No7) | 0.00957854 prot_Q9UKU0 [extracellular] + pmet_HMR_0425 [cytosol] => (4Z,7Z,10Z,13Z,16Z)-docosapentaenoyl-CoA [cytosol] + AMP [cytosol] + PPi [cytosol] | several | - | ACSL6 | -
(No8) | 0.00957854 prot_Q9ULC5 [extracellular] + pmet_HMR_0425 [cytosol] => (4Z,7Z,10Z,13Z,16Z)-docosapentaenoyl-CoA [cytosol] + AMP [cytosol] + PPi [cytosol] | several | - | ACSL5 | -
(No1) | 0.00957854 prot_O60488 [extracellular] + pmet_HMR_0429 [cytosol] => (11Z,14Z)-eicosadienoyl-CoA [cytosol] + AMP [cytosol] + PPi [cytosol] | several | - | ACSL4 | -
(No2) | 0.00957854 prot_Q96GR2 [extracellular] + pmet_HMR_0429 [cytosol] => (11Z,14Z)-eicosadienoyl-CoA [cytosol] + AMP [cytosol] + PPi [cytosol] | several | - | ACSBG1 | -
(No3) | 0.00957854 prot_O95573 [extracellular] + pmet_HMR_0429 [cytosol] => (11Z,14Z)-eicosadienoyl-CoA [cytosol] + AMP [cytosol] + PPi [cytosol] | several | - | ACSL3 | -
(No4) | 0.00957854 prot_Q5FVE4 [extracellular] + pmet_HMR_0429 [cytosol] => (11Z,14Z)-eicosadienoyl-CoA [cytosol] + AMP [cytosol] + PPi [cytosol] | several | - | ACSBG2 | -
(No5) | 0.00957854 prot_O14975 [extracellular] + pmet_HMR_0429 [cytosol] => (11Z,14Z)-eicosadienoyl-CoA [cytosol] + AMP [cytosol] + PPi [cytosol] | several | - | SLC27A2 | -
(No6) | 0.00957854 prot_P33121 [extracellular] + pmet_HMR_0429 [cytosol] => (11Z,14Z)-eicosadienoyl-CoA [cytosol] + AMP [cytosol] + PPi [cytosol] | several | - | ACSL1 | -
(No7) | 0.00957854 prot_Q9UKU0 [extracellular] + pmet_HMR_0429 [cytosol] => (11Z,14Z)-eicosadienoyl-CoA [cytosol] + AMP [cytosol] + PPi [cytosol] | several | - | ACSL6 | -
(No8) | 0.00957854 prot_Q9ULC5 [extracellular] + pmet_HMR_0429 [cytosol] => (11Z,14Z)-eicosadienoyl-CoA [cytosol] + AMP [cytosol] + PPi [cytosol] | several | - | ACSL5 | -
(No1) | 0.00957854 prot_O60488 [extracellular] + pmet_HMR_0433 [cytosol] => (13Z,16Z)-docosadienoyl-CoA [cytosol] + AMP [cytosol] + PPi [cytosol] | several | - | ACSL4 | -
(No2) | 0.00957854 prot_Q96GR2 [extracellular] + pmet_HMR_0433 [cytosol] => (13Z,16Z)-docosadienoyl-CoA [cytosol] + AMP [cytosol] + PPi [cytosol] | several | - | ACSBG1 | -
(No3) | 0.00957854 prot_O95573 [extracellular] + pmet_HMR_0433 [cytosol] => (13Z,16Z)-docosadienoyl-CoA [cytosol] + AMP [cytosol] + PPi [cytosol] | several | - | ACSL3 | -
(No4) | 0.00957854 prot_Q5FVE4 [extracellular] + pmet_HMR_0433 [cytosol] => (13Z,16Z)-docosadienoyl-CoA [cytosol] + AMP [cytosol] + PPi [cytosol] | several | - | ACSBG2 | -
(No5) | 0.00957854 prot_O14975 [extracellular] + pmet_HMR_0433 [cytosol] => (13Z,16Z)-docosadienoyl-CoA [cytosol] + AMP [cytosol] + PPi [cytosol] | several | - | SLC27A2 | -
(No6) | 0.00957854 prot_P33121 [extracellular] + pmet_HMR_0433 [cytosol] => (13Z,16Z)-docosadienoyl-CoA [cytosol] + AMP [cytosol] + PPi [cytosol] | several | - | ACSL1 | -
(No7) | 0.00957854 prot_Q9UKU0 [extracellular] + pmet_HMR_0433 [cytosol] => (13Z,16Z)-docosadienoyl-CoA [cytosol] + AMP [cytosol] + PPi [cytosol] | several | - | ACSL6 | -
(No8) | 0.00957854 prot_Q9ULC5 [extracellular] + pmet_HMR_0433 [cytosol] => (13Z,16Z)-docosadienoyl-CoA [cytosol] + AMP [cytosol] + PPi [cytosol] | several | - | ACSL5 | -
(No1) | 0.000231481 prot_O60488 [extracellular] + pmet_HMR_0437 [cytosol] => 10,13,16-docosatriynoic acid [cytosol] + ATP [cytosol] + CoA [cytosol] | several | - | ACSL4 | -
(No2) | 0.000231481 prot_Q96GR2 [extracellular] + pmet_HMR_0437 [cytosol] => 10,13,16-docosatriynoic acid [cytosol] + ATP [cytosol] + CoA [cytosol] | several | - | ACSBG1 | -
(No3) | 0.000231481 prot_O95573 [extracellular] + pmet_HMR_0437 [cytosol] => 10,13,16-docosatriynoic acid [cytosol] + ATP [cytosol] + CoA [cytosol] | several | - | ACSL3 | -
(No4) | 0.000231481 prot_Q5FVE4 [extracellular] + pmet_HMR_0437 [cytosol] => 10,13,16-docosatriynoic acid [cytosol] + ATP [cytosol] + CoA [cytosol] | several | - | ACSBG2 | -
(No5) | 0.000231481 prot_O14975 [extracellular] + pmet_HMR_0437 [cytosol] => 10,13,16-docosatriynoic acid [cytosol] + ATP [cytosol] + CoA [cytosol] | several | - | SLC27A2 | -
(No6) | 0.000231481 prot_P33121 [extracellular] + pmet_HMR_0437 [cytosol] => 10,13,16-docosatriynoic acid [cytosol] + ATP [cytosol] + CoA [cytosol] | several | - | ACSL1 | -
(No7) | 0.000231481 prot_Q9UKU0 [extracellular] + pmet_HMR_0437 [cytosol] => 10,13,16-docosatriynoic acid [cytosol] + ATP [cytosol] + CoA [cytosol] | several | - | ACSL6 | -
(No8) | 0.000231481 prot_Q9ULC5 [extracellular] + pmet_HMR_0437 [cytosol] => 10,13,16-docosatriynoic acid [cytosol] + ATP [cytosol] + CoA [cytosol] | several | - | ACSL5 | -
(No1) | 0.000231481 prot_O60488 [extracellular] + pmet_HMR_2942 [endoplasmic reticulum] => ATP [endoplasmic reticulum] + CoA [endoplasmic reticulum] + lauric acid [endoplasmic reticulum] | several | - | ACSL4 | -
(No2) | 0.000231481 prot_Q96GR2 [extracellular] + pmet_HMR_2942 [endoplasmic reticulum] => ATP [endoplasmic reticulum] + CoA [endoplasmic reticulum] + lauric acid [endoplasmic reticulum] | several | - | ACSBG1 | -
(No3) | 0.000231481 prot_O95573 [extracellular] + pmet_HMR_2942 [endoplasmic reticulum] => ATP [endoplasmic reticulum] + CoA [endoplasmic reticulum] + lauric acid [endoplasmic reticulum] | several | - | ACSL3 | -
(No4) | 0.000231481 prot_Q5FVE4 [extracellular] + pmet_HMR_2942 [endoplasmic reticulum] => ATP [endoplasmic reticulum] + CoA [endoplasmic reticulum] + lauric acid [endoplasmic reticulum] | several | - | ACSBG2 | -
(No5) | 0.000231481 prot_O14975 [extracellular] + pmet_HMR_2942 [endoplasmic reticulum] => ATP [endoplasmic reticulum] + CoA [endoplasmic reticulum] + lauric acid [endoplasmic reticulum] | several | - | SLC27A2 | -
(No6) | 0.000231481 prot_P33121 [extracellular] + pmet_HMR_2942 [endoplasmic reticulum] => ATP [endoplasmic reticulum] + CoA [endoplasmic reticulum] + lauric acid [endoplasmic reticulum] | several | - | ACSL1 | -
(No7) | 0.000231481 prot_Q9UKU0 [extracellular] + pmet_HMR_2942 [endoplasmic reticulum] => ATP [endoplasmic reticulum] + CoA [endoplasmic reticulum] + lauric acid [endoplasmic reticulum] | several | - | ACSL6 | -
(No8) | 0.000231481 prot_Q9ULC5 [extracellular] + pmet_HMR_2942 [endoplasmic reticulum] => ATP [endoplasmic reticulum] + CoA [endoplasmic reticulum] + lauric acid [endoplasmic reticulum] | several | - | ACSL5 | -
(No1) | 0.000231481 prot_O60488 [extracellular] + pmet_HMR_2943 [endoplasmic reticulum] => ATP [endoplasmic reticulum] + CoA [endoplasmic reticulum] + tridecylic acid [endoplasmic reticulum] | several | - | ACSL4 | -
(No2) | 0.000231481 prot_Q96GR2 [extracellular] + pmet_HMR_2943 [endoplasmic reticulum] => ATP [endoplasmic reticulum] + CoA [endoplasmic reticulum] + tridecylic acid [endoplasmic reticulum] | several | - | ACSBG1 | -
(No3) | 0.000231481 prot_O95573 [extracellular] + pmet_HMR_2943 [endoplasmic reticulum] => ATP [endoplasmic reticulum] + CoA [endoplasmic reticulum] + tridecylic acid [endoplasmic reticulum] | several | - | ACSL3 | -
(No4) | 0.000231481 prot_Q5FVE4 [extracellular] + pmet_HMR_2943 [endoplasmic reticulum] => ATP [endoplasmic reticulum] + CoA [endoplasmic reticulum] + tridecylic acid [endoplasmic reticulum] | several | - | ACSBG2 | -
(No5) | 0.000231481 prot_O14975 [extracellular] + pmet_HMR_2943 [endoplasmic reticulum] => ATP [endoplasmic reticulum] + CoA [endoplasmic reticulum] + tridecylic acid [endoplasmic reticulum] | several | - | SLC27A2 | -
(No6) | 0.000231481 prot_P33121 [extracellular] + pmet_HMR_2943 [endoplasmic reticulum] => ATP [endoplasmic reticulum] + CoA [endoplasmic reticulum] + tridecylic acid [endoplasmic reticulum] | several | - | ACSL1 | -
(No7) | 0.000231481 prot_Q9UKU0 [extracellular] + pmet_HMR_2943 [endoplasmic reticulum] => ATP [endoplasmic reticulum] + CoA [endoplasmic reticulum] + tridecylic acid [endoplasmic reticulum] | several | - | ACSL6 | -
(No8) | 0.000231481 prot_Q9ULC5 [extracellular] + pmet_HMR_2943 [endoplasmic reticulum] => ATP [endoplasmic reticulum] + CoA [endoplasmic reticulum] + tridecylic acid [endoplasmic reticulum] | several | - | ACSL5 | -
(No1) | 0.000231481 prot_O60488 [extracellular] + pmet_HMR_2944 [endoplasmic reticulum] => ATP [endoplasmic reticulum] + CoA [endoplasmic reticulum] + myristic acid [endoplasmic reticulum] | several | - | ACSL4 | -
(No2) | 0.000231481 prot_Q96GR2 [extracellular] + pmet_HMR_2944 [endoplasmic reticulum] => ATP [endoplasmic reticulum] + CoA [endoplasmic reticulum] + myristic acid [endoplasmic reticulum] | several | - | ACSBG1 | -
(No3) | 0.000231481 prot_O95573 [extracellular] + pmet_HMR_2944 [endoplasmic reticulum] => ATP [endoplasmic reticulum] + CoA [endoplasmic reticulum] + myristic acid [endoplasmic reticulum] | several | - | ACSL3 | -
(No4) | 0.000231481 prot_Q5FVE4 [extracellular] + pmet_HMR_2944 [endoplasmic reticulum] => ATP [endoplasmic reticulum] + CoA [endoplasmic reticulum] + myristic acid [endoplasmic reticulum] | several | - | ACSBG2 | -
(No5) | 0.000231481 prot_O14975 [extracellular] + pmet_HMR_2944 [endoplasmic reticulum] => ATP [endoplasmic reticulum] + CoA [endoplasmic reticulum] + myristic acid [endoplasmic reticulum] | several | - | SLC27A2 | -
(No6) | 0.000231481 prot_P33121 [extracellular] + pmet_HMR_2944 [endoplasmic reticulum] => ATP [endoplasmic reticulum] + CoA [endoplasmic reticulum] + myristic acid [endoplasmic reticulum] | several | - | ACSL1 | -
(No7) | 0.000231481 prot_Q9UKU0 [extracellular] + pmet_HMR_2944 [endoplasmic reticulum] => ATP [endoplasmic reticulum] + CoA [endoplasmic reticulum] + myristic acid [endoplasmic reticulum] | several | - | ACSL6 | -
(No8) | 0.000231481 prot_Q9ULC5 [extracellular] + pmet_HMR_2944 [endoplasmic reticulum] => ATP [endoplasmic reticulum] + CoA [endoplasmic reticulum] + myristic acid [endoplasmic reticulum] | several | - | ACSL5 | -
(No1) | 0.000231481 prot_O60488 [extracellular] + pmet_HMR_2945 [endoplasmic reticulum] => ATP [endoplasmic reticulum] + CoA [endoplasmic reticulum] + physeteric acid [endoplasmic reticulum] | several | - | ACSL4 | -
(No2) | 0.000231481 prot_Q96GR2 [extracellular] + pmet_HMR_2945 [endoplasmic reticulum] => ATP [endoplasmic reticulum] + CoA [endoplasmic reticulum] + physeteric acid [endoplasmic reticulum] | several | - | ACSBG1 | -
(No3) | 0.000231481 prot_O95573 [extracellular] + pmet_HMR_2945 [endoplasmic reticulum] => ATP [endoplasmic reticulum] + CoA [endoplasmic reticulum] + physeteric acid [endoplasmic reticulum] | several | - | ACSL3 | -
(No4) | 0.000231481 prot_Q5FVE4 [extracellular] + pmet_HMR_2945 [endoplasmic reticulum] => ATP [endoplasmic reticulum] + CoA [endoplasmic reticulum] + physeteric acid [endoplasmic reticulum] | several | - | ACSBG2 | -
(No5) | 0.000231481 prot_O14975 [extracellular] + pmet_HMR_2945 [endoplasmic reticulum] => ATP [endoplasmic reticulum] + CoA [endoplasmic reticulum] + physeteric acid [endoplasmic reticulum] | several | - | SLC27A2 | -
(No6) | 0.000231481 prot_P33121 [extracellular] + pmet_HMR_2945 [endoplasmic reticulum] => ATP [endoplasmic reticulum] + CoA [endoplasmic reticulum] + physeteric acid [endoplasmic reticulum] | several | - | ACSL1 | -
(No7) | 0.000231481 prot_Q9UKU0 [extracellular] + pmet_HMR_2945 [endoplasmic reticulum] => ATP [endoplasmic reticulum] + CoA [endoplasmic reticulum] + physeteric acid [endoplasmic reticulum] | several | - | ACSL6 | -
(No8) | 0.000231481 prot_Q9ULC5 [extracellular] + pmet_HMR_2945 [endoplasmic reticulum] => ATP [endoplasmic reticulum] + CoA [endoplasmic reticulum] + physeteric acid [endoplasmic reticulum] | several | - | ACSL5 | -
(No1) | 0.00957854 prot_O60488 [extracellular] + pmet_HMR_2946 [endoplasmic reticulum] => (9E)-tetradecenoyl-CoA [endoplasmic reticulum] + AMP [endoplasmic reticulum] + PPi [endoplasmic reticulum] | several | - | ACSL4 | -
(No2) | 0.00957854 prot_Q96GR2 [extracellular] + pmet_HMR_2946 [endoplasmic reticulum] => (9E)-tetradecenoyl-CoA [endoplasmic reticulum] + AMP [endoplasmic reticulum] + PPi [endoplasmic reticulum] | several | - | ACSBG1 | -
(No3) | 0.00957854 prot_O95573 [extracellular] + pmet_HMR_2946 [endoplasmic reticulum] => (9E)-tetradecenoyl-CoA [endoplasmic reticulum] + AMP [endoplasmic reticulum] + PPi [endoplasmic reticulum] | several | - | ACSL3 | -
(No4) | 0.00957854 prot_Q5FVE4 [extracellular] + pmet_HMR_2946 [endoplasmic reticulum] => (9E)-tetradecenoyl-CoA [endoplasmic reticulum] + AMP [endoplasmic reticulum] + PPi [endoplasmic reticulum] | several | - | ACSBG2 | -
(No5) | 0.00957854 prot_O14975 [extracellular] + pmet_HMR_2946 [endoplasmic reticulum] => (9E)-tetradecenoyl-CoA [endoplasmic reticulum] + AMP [endoplasmic reticulum] + PPi [endoplasmic reticulum] | several | - | SLC27A2 | -
(No6) | 0.00957854 prot_P33121 [extracellular] + pmet_HMR_2946 [endoplasmic reticulum] => (9E)-tetradecenoyl-CoA [endoplasmic reticulum] + AMP [endoplasmic reticulum] + PPi [endoplasmic reticulum] | several | - | ACSL1 | -
(No7) | 0.00957854 prot_Q9UKU0 [extracellular] + pmet_HMR_2946 [endoplasmic reticulum] => (9E)-tetradecenoyl-CoA [endoplasmic reticulum] + AMP [endoplasmic reticulum] + PPi [endoplasmic reticulum] | several | - | ACSL6 | -
(No8) | 0.00957854 prot_Q9ULC5 [extracellular] + pmet_HMR_2946 [endoplasmic reticulum] => (9E)-tetradecenoyl-CoA [endoplasmic reticulum] + AMP [endoplasmic reticulum] + PPi [endoplasmic reticulum] | several | - | ACSL5 | -
(No1) | 0.00957854 prot_O60488 [extracellular] + pmet_HMR_2947 [endoplasmic reticulum] => (7Z)-tetradecenoyl-CoA [endoplasmic reticulum] + AMP [endoplasmic reticulum] + PPi [endoplasmic reticulum] | several | - | ACSL4 | -
(No2) | 0.00957854 prot_Q96GR2 [extracellular] + pmet_HMR_2947 [endoplasmic reticulum] => (7Z)-tetradecenoyl-CoA [endoplasmic reticulum] + AMP [endoplasmic reticulum] + PPi [endoplasmic reticulum] | several | - | ACSBG1 | -
(No3) | 0.00957854 prot_O95573 [extracellular] + pmet_HMR_2947 [endoplasmic reticulum] => (7Z)-tetradecenoyl-CoA [endoplasmic reticulum] + AMP [endoplasmic reticulum] + PPi [endoplasmic reticulum] | several | - | ACSL3 | -
(No4) | 0.00957854 prot_Q5FVE4 [extracellular] + pmet_HMR_2947 [endoplasmic reticulum] => (7Z)-tetradecenoyl-CoA [endoplasmic reticulum] + AMP [endoplasmic reticulum] + PPi [endoplasmic reticulum] | several | - | ACSBG2 | -
(No5) | 0.00957854 prot_O14975 [extracellular] + pmet_HMR_2947 [endoplasmic reticulum] => (7Z)-tetradecenoyl-CoA [endoplasmic reticulum] + AMP [endoplasmic reticulum] + PPi [endoplasmic reticulum] | several | - | SLC27A2 | -

Subsystem: Transport